Purine catabolism in Stenotrophomonas rhizophila PCA13
Subsystem of AGORA 1.03 Stenotrophomonas rhizophila PCA13, a genome-scale metabolic model of Stenotrophomonas rhizophila PCA13. It holds 5 reactions and 8 genes.

1. 5aizc decarboxylase
   5-amino-1-(5-phospho-D-ribosyl)imidazole-4-carboxylate + H+ -> 5-amino-1-(5-phospho-D-ribosyl)imidazole + CO2  (cytosol)
   Genes: (g.245260.CDS.2102 and g.245260.CDS.2023) or g.245260.CDS.2023 or g.245260.CDS.2102

2. adenosine hydrolase, EC 3.2.2.1, 3.2.2.7, 3.2.2.8
   Adenosine + H2O -> Adenine + D-ribose  (cytosol)
   Genes: g.245260.CDS.798 or (g.245260.CDS.2539 or g.245260.CDS.3894)

3. 5-Nucleotidase (IMP), EC 3.1.3.5, 3.1.3.99
   H2O + IMP -> Inosine + phosphate  (cytosol)
   Genes: g.245260.CDS.1659

4. Ureidoglycine aminohydrolase
   H2O + Ureidoglycine <-> Ammonium + (-)-Ureidoglycolate  (cytosol)
   Genes: g.245260.CDS.2541

5. Xanthine phosphoribosyltransferase, reversible
   Diphosphate + Xanthosine 5-phosphate <-> 5-Phospho-alpha-D-ribose 1-diphosphate + Xanthine  (cytosol)
   Genes: g.245260.CDS.1858

Genes: g.245260.CDS.2102, g.245260.CDS.2023, g.245260.CDS.798, g.245260.CDS.2539, g.245260.CDS.3894, g.245260.CDS.1659, g.245260.CDS.2541, g.245260.CDS.1858